EMBL GEMs Streptomyces gilvigriseus MUSC 26, a genome-scale metabolic model of Streptomyces gilvigriseus MUSC 26: subsystems with one or two reactions
The model file names no subsystems; reactions are grouped by the subsystem or pathway that their identifiers have in BiGG, VMH, KEGG or MetaCyc, so a group may be only a fragment of its pathway.

Glycolysis
1. Dehydrogluconokinase, EC 2.7.1.13
   ATP + 2 H+ + 2-Dehydro-D-gluconate -> ADP + 6-Phospho-2-dehydro-D-gluconate  (cytosol)
   Genes: WP_071654943.1
2. Phosphogluconate 2 dehydrogenase, EC 1.1.1.43
   Nicotinamide adenine dinucleotide phosphate - reduced + 6-Phospho-2-dehydro-D-gluconate <-> 6-Phospho-D-gluconate + 2 H+ + Nicotinamide adenine dinucleotide phosphate  (cytosol)
   Genes: WP_071658174.1

Benzoate degradation
1. 3-oxoadipyl-CoA thiolase, EC 2.3.1.174
   Coenzyme A + 3-Oxoadipyl-CoA -> Acetyl-CoA + Succinyl-CoA  (cytosol)
   Genes: WP_071655169.1 or WP_071658460.1

Urea cycle and metabolism of amino groups
1. 4-Aminobutyraldehyde:NAD+ oxidoreductase, EC 1.2.1.3
   4-Aminobutanal + H2O + Nicotinamide adenine dinucleotide phosphate -> 4-Aminobutanoate + 2 H+ + Nicotinamide adenine dinucleotide phosphate - reduced  (cytosol)
   Genes: WP_071658249.1

Aminosugars metabolism
1. Phosphoacetylglucosamine mutase, EC 5.4.2.3
   N-Acetyl-D-glucosamine 6-phosphate <-> N-Acetyl-D-glucosamine 1-phosphate  (cytosol)
   Genes: WP_071654808.1

Carbohydrate Metabolism
1. Acetolactate decarboxylase, EC 4.1.1.5
   (S)-2-Acetolactate + H+ -> CO2 + R Acetoin  (cytosol)

Propanoate metabolism
1. Acetyl-CoA synthase (propionate), EC 6.2.1.17
   ATP + Coenzyme A + Propionate (n-C3:0) -> AMP + Propanoyl-CoA + Diphosphate  (cytosol)
   Genes: WP_071656156.1 or WP_071657845.1
2. (S)-Methylmalonate semialdehyde:NAD+ oxidoreductase (CoA-propanoylating), EC 1.2.1.27
   Coenzyme A + Nicotinamide adenine dinucleotide + (S)-Methylmalonate semialdehyde -> CO2 + Nicotinamide adenine dinucleotide - reduced + Propanoyl-CoA  (cytosol)
   Genes: WP_071657419.1

Purine synthesis
1. Adenosine kinase
   Adenosine + GTP -> AMP + GDP + H+  (cytosol)
   Genes: WP_071656503.1
2. Adenosine kinase
   Adenosine + DGTP -> AMP + DGDP + H+  (cytosol)
   Genes: WP_071656503.1

Coenzymes and prosthetic groups
1. 4 amino 5 hydroxymethyl 2 methylpyrimidine synthetase
   5-amino-1-(5-phospho-D-ribosyl)imidazole + H2O -> 4-Amino-5-hydroxymethyl-2-methylpyrimidine + Glycolaldehyde + 0.5 O2 + Phosphate  (cytosol)
   Genes: WP_071658713.1

IMP Biosynthesis
1. Phosphoribosylaminoimidazole carboxylase, EC 4.1.1.21
   5-amino-1-(5-phospho-D-ribosyl)imidazole + CO2 <-> 5-amino-1-(5-phospho-D-ribosyl)imidazole-4-carboxylate + H+  (cytosol)
   Genes: (WP_071655422.1 and WP_071655459.1) or (WP_071655422.1 and WP_071657108.1)

Glycerolipid metabolism
1. Alcohol dehydrogenase  glycerol  NADP, EC 1.1.1.72
   D-Glyceraldehyde + H+ + Nicotinamide adenine dinucleotide phosphate - reduced -> Glycerol + Nicotinamide adenine dinucleotide phosphate  (cytosol)
   Genes: WP_071655577.1 or WP_071655621.1
2. D-Glyceraldehyde dehydrogenase, EC 1.2.1.3
   D-Glyceraldehyde + H2O + Nicotinamide adenine dinucleotide -> (R)-Glycerate + 2 H+ + Nicotinamide adenine dinucleotide - reduced  (cytosol)
   Genes: WP_071658249.1 or WP_079170011.1

Purine metabolism
1. Allantoin transport in via proton symport
   Allantoin [extracellular space] + H+ [extracellular space] <-> Allantoin [cytosol] + H+ [cytosol]
2. Nucleoside diphosphate kinase  ATPIDP, EC 2.7.4.6
   ATP + IDP -> ADP + ITP  (cytosol)
   Genes: WP_071656235.1

Ubiquinone Biosynthesis
1. S-adenosylmethione:2-demthylmenaquinone methyltransferase (menaquinone 8)
   2-Demethylmenaquinone 8 + S-Adenosyl-L-methionine + H+ -> S-Adenosyl-L-homocysteine + Menaquinol 8  (cytosol)
   Genes: WP_071655001.1

Alanine, aspartate and glutamate metabolism
1. Aspartate 4-decarboxylase, EC 4.1.1.12
   L-Aspartate + H+ -> L-Alanine + CO2  (cytosol)
   Genes: WP_079170154.1
2. Serine-pyruvate aminotransferase, EC 2.6.1.51
   Pyruvate + L-Serine <-> L-Alanine + Hydroxypyruvate  (cytosol)
   Genes: WP_071655061.1

Glycine, serine and threonine metabolism
1. Betaine-aldehyde dehydrogenase, EC 1.2.1.8
   Betaine aldehyde + H2O + Nicotinamide adenine dinucleotide -> Glycine betaine + 2 H+ + Nicotinamide adenine dinucleotide - reduced  (cytosol)
   Genes: WP_079170011.1
2. Glycine-cleavage complex, EC 1.4.4.2
   Glycine + H+ + Lipoylprotein -> CO2 + S Aminomethyldihydrolipoylprotein  (cytosol)

Other Amino Acid Metabolism
1. Choline dehydrogenase, EC 1.1.1.1
   Choline + Nicotinamide adenine dinucleotide -> Betaine aldehyde + H+ + Nicotinamide adenine dinucleotide - reduced  (cytosol)
2. D amino acid oxidase, EC 1.4.3.3
   D-Alanine + H2O + O2 -> Hydrogen peroxide + Ammonium + Pyruvate  (cytosol)
   Genes: WP_071657023.1

Alternate Carbon and Nitrogen source, Amines and Polyamines Metabolism
1. CHOLINE-SULFATASE-RXN, EC 3.1.6.6
   H2O + Choline sulfate -> Choline + H+ + Sulfate  (cytosol)
   Genes: WP_071654479.1

Folate biosynthesis
1. Dihydroneopterin aldolase
   Dihydroneopterin -> Glycolaldehyde + 2 Amino 4 hydroxy 6 hydroxymethyl 7 8 dihydropteridine  (cytosol)

Fructose and mannose metabolism
1. D Fructose 1 phosphate D glyceraldehyde 3 phosphate lyase, EC 4.1.2.13
   D-Fructose 1-phosphate <-> Dihydroxyacetone phosphate + D-Glyceraldehyde  (cytosol)
   Genes: WP_071656992.1
2. Mannose 1 phosphate guanylyltransferase, EC 2.7.7.13
   GTP + H+ + D-Mannose 1-phosphate -> GDP-D-mannose + Diphosphate  (cytosol)
   Genes: WP_071657402.1

Methane metabolism
1. Formate dehydrogenase, EC 1.2.1.2
   Formate + Nicotinamide adenine dinucleotide -> CO2 + Nicotinamide adenine dinucleotide - reduced  (cytosol)
   Genes: WP_071655414.1 and WP_071658627.1

Respiratory chain
1. FRDO, EC 1.18.1.2
   Nicotinamide adenine dinucleotide phosphate + Reduced ferredoxin <-> H+ + Nicotinamide adenine dinucleotide phosphate - reduced + Oxidized ferredoxin  (cytosol)
   Genes: WP_071655261.1 and WP_071655262.1

Putative Transporters
1. D-galactarte transport via proton symport, reversible
   D-Galactarate [extracellular space] + H+ [extracellular space] <-> D-Galactarate [cytosol] + H+ [cytosol]
2. 4-aminobutyrate/glutamate antiport
   4-Aminobutanoate [cytosol] + L-Glutamate [extracellular space] <-> L-Glutamate [cytosol] + 4-Aminobutanoate [extracellular space]
   Genes: WP_071654743.1

One carbon pool by folate
1. Glycine cleavage complex, EC 2.1.2.10
   5,6,7,8-Tetrahydrofolate + S Aminomethyldihydrolipoylprotein -> 5,10-Methylenetetrahydrofolate + Ammonium + Dihydrolipolprotein  (cytosol)
   Genes: WP_071657286.1 or (WP_071657285.1 and WP_071657286.1)

Glycine, serine, alanine, and threonine metabolism
1. Glycine C acetyltransferase  irreversible, EC 2.3.1.37
   L-2-Amino-3-oxobutanoate + Coenzyme A -> Acetyl-CoA + Glycine  (cytosol)
   Genes: WP_071655371.1
2. HSDx, EC 1.1.1.3
   L-Homoserine + Nicotinamide adenine dinucleotide <-> L-Aspartate 4-semialdehyde + H+ + Nicotinamide adenine dinucleotide - reduced  (cytosol)
   Genes: WP_071657228.1

Calvin cycle/Pentose phosphate pathway
1. Glyoxalase I; Ni-dependent, EC 4.4.1.5
   (R)-S-Lactoylglutathione <-> Reduced glutathione + Methylglyoxal  (cytosol)

Glutathione metabolism
1. Glutathione peridoxase, EC 1.11.1.9
   2 Reduced glutathione + Hydrogen peroxide -> Oxidized glutathione + 2 H2O  (cytosol)
   Genes: WP_071655225.1

Terpenoid backbone biosynthesis
1. Hydroxymethylglutaryl-CoA lyase, EC 4.1.3.4
   Hydroxymethylglutaryl CoA -> Acetoacetate + Acetyl-CoA  (cytosol)
   Genes: WP_079170456.1

Energy Metabolism
1. Ferredoxin NADPH linked hydrogenase
   2 H2 + Nicotinamide adenine dinucleotide phosphate + Ferredoxin (oxidized form 4:2) <-> 3 H+ + Nicotinamide adenine dinucleotide phosphate - reduced + Ferredoxin (reduced form 4:2)  (cytosol)

Fatty acid elongation
1. B-ketoacyl synthetase (palmitate, n-C16:0), EC 2.3.1.85
   Acetyl-CoA + 20 H+ + 7 Malonyl-CoA + 14 Nicotinamide adenine dinucleotide phosphate - reduced -> 7 CO2 + 8 Coenzyme A + 6 H2O + Hexadecanoate (n-C16:0) + 14 Nicotinamide adenine dinucleotide phosphate  (cytosol)
   Genes: WP_071655522.1 and WP_079170151.1

Photosynthesis
1. Mehler reaction, EC 1.6.3.2
   H+ + Nicotinamide adenine dinucleotide phosphate - reduced + 0.5 O2 -> H2O + Nicotinamide adenine dinucleotide phosphate  (cytosol)
   Genes: WP_079170287.1

Inositol phosphate metabolism
1. Myo Inositol 1 phosphate synthase, EC 5.5.1.4
   D-Glucose 6-phosphate -> 1D-myo-Inositol 1-phosphate  (cytosol)
   Genes: WP_071656774.1

1 2 Propanediol Catabolism
1. Methylmalonate-semialdehyde dehydrogenase (propanol), EC 1.2.1.87
   Coenzyme A + Nicotinamide adenine dinucleotide + Propanal <-> H+ + Nicotinamide adenine dinucleotide - reduced + Propanoyl-CoA  (cytosol)

Inositol Metabolism
1. Methylmalonate-semialdehyde dehydrogenase (malonic semialdehyde), EC 1.2.1.27
   Coenzyme A + Malonate semialdehyde + Nicotinamide adenine dinucleotide -> Acetyl-CoA + CO2 + Nicotinamide adenine dinucleotide - reduced  (cytosol)
   Genes: WP_071657419.1

Wood Ljungadhl Pathway
1. 5,10-methylenetetrahydrofolate reductase (Ferredoxin) Electron bifurcating
   H+ + 5,10-Methylenetetrahydrofolate + 2 Nicotinamide adenine dinucleotide - reduced + Ferredoxin (oxidized form 4:2) <-> 5-Methyltetrahydrofolate + 2 Nicotinamide adenine dinucleotide + Ferredoxin (reduced form 4:2)  (cytosol)

NAD Metabolism
1. Nicotinate-mononucleotide adenylyltransferase, EC 6.3.5.1
   ATP + Deamino-NAD+ + L-Glutamine + H2O -> AMP + L-Glutamate + H+ + Nicotinamide adenine dinucleotide + Diphosphate  (cytosol)
   Genes: WP_071657781.1

Nicotinate and nicotinamide metabolism
1. NAPRTase, EC 2.4.2.11
   H+ + Nicotinate + 5-Phospho-alpha-D-ribose 1-diphosphate -> Nicotinate D-ribonucleotide + Diphosphate  (cytosol)
   Genes: WP_071656615.1

Other
1. Ammomnium proton dissociation
   H+ + Ammonia <-> Ammonium  (cytosol)
   Genes: none (spontaneous)

Biomass and maintenance functions
1. Nucleoside-triphosphatase (ATP), EC 3.6.4.9
   ATP + H2O -> ADP + H+ + Phosphate  (cytosol)
   Genes: WP_071655603.1 or WP_071656845.1 or WP_071657456.1
2. ATP maintenance requirement, EC 3.6.1.15, 3.6.1.3, 3.6.1.5
   ATP + H2O -> ADP + H+ + Phosphate  (cytosol)
   Genes: none (spontaneous)

Nitrite metabolism
1. NTRARz
   Nitrate + Reduced thioredoxin -> H2O + Nitrite + Oxidized thioredoxin  (cytosol)
   Genes: WP_071656917.1

Amino Acid Metabolism
1. Ornithine transacetylase, EC 2.3.1.35
   N2-Acetyl-L-ornithine + L-Glutamate <-> N-Acetyl-L-glutamate + Ornithine  (cytosol)
   Genes: WP_071656909.1

Gluconeogenesis
1. Pyruvate dehydrogenase (lipoamide), EC 1.2.4.1
   H+ + Pyruvate + Lipoamide -> CO2 + S-Acetyldihydrolipoamide  (cytosol)
   Genes: WP_071655837.1 and WP_079170098.1
2. Pyruvate dehydrogenase (dihydrolipoamide) reversible, EC 2.3.1.12
   Coenzyme A + S-Acetyldihydrolipoamide <-> Acetyl-CoA + Dihydrolipoamide  (cytosol)
   Genes: WP_071655828.1

Respiration
1. Polyphosphate kinase
   ATP + Diphosphate -> ADP + Inorganic triphosphate  (cytosol)
   Genes: WP_071657152.1

Vitamin B6 metabolism
1. Pyridoxine oxidase, EC 1.4.3.5
   O2 + Pyridoxine -> Hydrogen peroxide + Pyridoxal  (cytosol)
   Genes: WP_071655252.1

Pyridoxine Metabolism
1. Pyridoxal oxidase, EC 1.4.3.5
   2 Hydrogen peroxide + Pyridoxamine -> 2 H2O + Ammonium + 0.5 O2 + Pyridoxal  (cytosol)
   Genes: WP_071655252.1

Alternate Carbon source
1. Raffinose hydrolase, EC 3.2.1.26
   H2O + Raffinose -> D-Fructose + Melibiose  (periplasm)

Pentose and glucuronate interconversions
1. Ribitol transport in via proton symporter
   H+ [extracellular space] + Ribitol [extracellular space] -> H+ [cytosol] + Ribitol [cytosol]
   Genes: WP_071658320.1
2. Ribitol dehydrogenase, EC 1.1.1.56
   Nicotinamide adenine dinucleotide + Ribitol <-> H+ + Nicotinamide adenine dinucleotide - reduced + D-Ribulose  (cytosol)
   Genes: WP_071656136.1

Glycogen and sucrose metabolism
1. Sucrose phosphate synthase, EC 2.4.1.14
   D-Fructose 6-phosphate + UDPglucose -> H+ + Sucrose 6-phosphate + UDP  (cytosol)
   Genes: WP_071656346.1

Oxidoreduction of electron transfer metabolites
1. Succinyl-coA reductase (NADPH), EC 1.2.1.76
   H+ + Nicotinamide adenine dinucleotide phosphate - reduced + Succinyl-CoA <-> Coenzyme A + Nicotinamide adenine dinucleotide phosphate + Succinic semialdehyde  (cytosol)
   Genes: WP_079170075.1

Cofactor and Prosthetic Group Metabolism
1. Hydrogen peroxide reductase (thioredoxin), EC 1.11.1.16
   Hydrogen peroxide + Reduced thioredoxin -> 2 H2O + Oxidized thioredoxin  (cytosol)
   Genes: WP_071655225.1 or (WP_071654980.1 and WP_071657395.1) or (WP_071656783.1 and WP_071657395.1) or (WP_071657395.1 and WP_071658375.1)

Tryptophan metabolism
1. Tryptophan transaminase, EC 2.6.1.27
   2-Oxoglutarate + L-Tryptophan <-> L-Glutamate + Indolepyruvate  (cytosol)
   Genes: WP_071655381.1 or WP_071656683.1 or WP_071656776.1

Aminosugar metabolism
1. UDP-N-acetyl-D-glucosamine 2-epimerase (Hydrolysis), EC 5.1.3.7
   H2O + UDP-N-acetyl-D-glucosamine -> N-Acetyl-D-mannosamine + H+ + UDP  (cytosol)
   Genes: WP_071657161.1

UREA CYCLE
1. Urease, EC 3.5.1.5
   2 H+ + H2O + Urea -> CO2 + 2 Ammonium  (cytosol)
   Genes: WP_071654636.1 and WP_071654638.1 and WP_071656898.1